iGD1348_working (diCenzo-GC/ViNE_Reconstruction): Ubiquinone and other terpenoid-quinone biosynthesis
Organism: an organism or community that the file does not name
10 reactions and 19 genes.
The model file names no subsystems; reactions are grouped by the subsystem or pathway that their identifiers have in BiGG, VMH, KEGG or MetaCyc, so a group may be only a fragment of its pathway.

- 2-Oxoglutarate + L-Tyrosine <-> L-Glutamate + p-hydroxyphenylpyruvate in the cytosol. Tyrosine transaminase (EC 2.6.1.1, 2.6.1.5, 2.6.1.57), encoded by smc04326 or smc01578 or smc00294 or smc00387 or smc02262 or smb20039 or smc01969 or smc04386 or smc03885 or smc02393 or smc00710 or sma0387. PROTEIN_ASSOCIATION:(Smc04326 or AatA or Smc00294 or TatA or Smc02262 or Smb20039 or Smc01969 or AatB or HisC2 or HisC4 or HisC1 or HisC3);KEGG_RID:R00734;PROTEIN_CLASS:2.6.1.57;SUPPORT_LEVEL:Experimental but incomplete;REFERENCES:Alfano and Kahn 1993; Dunn 2015;No mutation of any one of the listed genes appeared to result in tyrosine auxotrophy in Tn-seq data (diCenzo et al 2018a), suggesting that at least two enzymes must have this function.  While aatA mutations did appear to result in auxotrophy, this was likely due to AatA being involved in asparate biosynthesis. However, previous work ha
- O2 + p-hydroxyphenylpyruvate -> CO2 + Homogentisate in the cytosol. 4-hydroxyphenylpyruvate dioxygenase (EC 1.13.11.27), encoded by smc03211. PROTEIN_ASSOCIATION:Smc03211;KEGG_RID:R02521;PROTEIN_CLASS:1.13.11.27;SUPPORT_LEVEL:Predicted;REFERENCES:;The L-tyrosine aminotransferase reaction (rxn00527) that proceeds this reaction is under tyrosine biosynthesis.
- Chorismate -> Pyruvate + 4-Hydroxybenzoate in the cytosol. Chorismate lyase (EC 4.1.3.40), encoded by unknown gene. PROTEIN_ASSOCIATION:Unknown;KEGG_RID:R01302;PROTEIN_CLASS:4.1.3.40;SUPPORT_LEVEL:;REFERENCES:
- 4-Hydroxybenzoate + Farnesylfarnesylgeraniol -> PPi + 3-Octaprenyl-4-hydroxybenzoate in the cytosol. 4-hydroxybenzoate polyprenyltransferase (EC 2.5.1.-, 2.5.1.39), encoded by smc00988. PROTEIN_ASSOCIATION:UbiA;KEGG_RID:R05615;PROTEIN_CLASS:2.5.1.39;SUPPORT_LEVEL:Experimental;REFERENCES:diCenzo et al 2018a
- H+ + 3-Octaprenyl-4-hydroxybenzoate -> CO2 + 2-Octaprenylphenol in the cytosol. 3-octaprenyl-4-hydroxybenzoate carboxy-lyase (EC 4.1.1.-), encoded by smb20135. PROTEIN_ASSOCIATION:(Smb20135);KEGG_RID:R04986;PROTEIN_CLASS:4.1.1.-;SUPPORT_LEVEL:Predicted;REFERENCES:;The enzyme catalyzing this reaction in S. meliloti is not known.  The indicated protein is one possible candidate, but even if this protein has this activity, there must be at least one additional copy on the chromosome otherwise strains lacking pSymB would not grow on minimal medium, which they do.
- NADPH + O2 + H+ + 2-Octaprenylphenol -> H2O + NADP + 2-Octaprenyl-6-hydroxyphenol in the cytosol. 2-octaprenylphenol hydroxylase (EC 1.14.13.-), encoded by unknown gene and smc01156. PROTEIN_ASSOCIATION:(Unknown and UbiB);KEGG_RID:R04987;PROTEIN_CLASS:1.14.13.-;SUPPORT_LEVEL:Experimental but incomplete;REFERENCES:diCenzo et al 2018a;Based on Tn-seq data (diCenzo et al 2018a), ubiB appears to be an essential gene and is therefore likely involved in this reaction as expected.  However, UbiB orthologs are expected not to directly catalyze this reaction but to instead be a kinase regulator of the UbiI protein that performs this reaction.  As this enzyme is not identified in S. meliloti, an Unknown has been added.
- S-Adenosyl-L-methionine + 2-Octaprenyl-6-hydroxyphenol -> S-Adenosyl-homocysteine + H+ + 2-Octaprenyl-6-methoxyphenol in the cytosol. 2-octaprenyl-6-hydroxyphenol methylase (EC 2.1.1.222), encoded by smc02440. PROTEIN_ASSOCIATION:UbiG;KEGG_RID:R04988;PROTEIN_CLASS:2.1.1.64;SUPPORT_LEVEL:Experimental;REFERENCES:diCenzo et al 2018a
- S-Adenosyl-L-methionine + 2-Octaprenyl-6-methoxy-1,4-benzoquinone -> S-Adenosyl-homocysteine + H+ + 2-Octaprenyl-3-methyl-6-methoxy-1,4-benzoquinone in the cytosol. 2-methoxy-6-polyprenyl-1,4-benzoquinol methylase (EC 2.1.1.201), encoded by smc01155. PROTEIN_ASSOCIATION:UbiE;KEGG_RID:R04990;PROTEIN_CLASS:2.1.1.-;SUPPORT_LEVEL:Experimental but incomplete;REFERENCES:diCenzo et al 2018a;The ubiE gene appeared essential in a wild-type S. meliloti strain in Tn-seq data (diCenzo et al 2018a), but did not appear essential in the absence of pSymA and pSymB.  It is unclear why this is.
- NADPH + O2 + 2-Octaprenyl-3-methyl-6-methoxy-1,4-benzoquinone -> H2O + NADP + 2-Octaprenyl-3-methyl-5-hydroxy-6-methoxy-1,4-benzoquinone in the cytosol. 2-Octaprenyl-3-methyl-6-methoxy-1,4-benzoquinone ,NADPH2:oxygen (EC 1.14.13.-), encoded by smc00316. PROTEIN_ASSOCIATION:UbiF;KEGG_RID:R06146;PROTEIN_CLASS:1.14.13.-;SUPPORT_LEVEL:Predicted;REFERENCES:;S. meliloti encodes two proteins that show homology to UbiH proteins, which are encoded by smc03804 and smc00316, but no apparent UbiF ortholog.  UbiH and UbiF proteins are similar to each other.  We therefore suggest that one of the UbiH orthologs in S. meliloti functions as UbiH and the other as UbiF.  We have annotated the protein encoded by smc03804 as UbiH as it shows more similarity to this protein class, and the protein encoded by smc00316 as UbiF.  Also, the smc00316 gene appeared essen
- S-Adenosyl-L-methionine + 2-Octaprenyl-3-methyl-5-hydroxy-6-methoxy-1,4-benzoquinone -> S-Adenosyl-homocysteine + Ubiquinone-8 in the cytosol. 3-demethylubiquinone-9 3-methyltransferase (EC 2.1.1.64), encoded by smc02440. PROTEIN_ASSOCIATION:UbiG;KEGG_RID:R05614;PROTEIN_CLASS:2.1.1.64;SUPPORT_LEVEL:Experimental;REFERENCES:diCenzo et al 2018a